Fatty acid activation in Brevibacillus agri 5 2
Subsystem of EMBL GEMs Brevibacillus agri 5 2, a genome-scale metabolic model of Brevibacillus agri 5 2. It holds 3 reactions and 4 genes.
The model file names no subsystems; reactions are grouped by the subsystem or pathway that their identifiers have in BiGG, VMH, KEGG or MetaCyc, so a group may be only a fragment of its pathway.

1. Fatty acid  CoA ligase  hexadecanoate (FACOAL160), EC 6.2.1.3
   ATP + CoA + Hexadecanoate (n-C16:0) → AMP + Palmitoyl-CoA (n-C16:0CoA) + Diphosphate  (cytosol)
   Genes: BA6348_RS16445 [WP_005834580_1] or WP_007782014.1 or BA6348_RS20515 [WP_025844134_1] or WP_025847433.1

2. Fatty acid  CoA ligase  hexadecenoate (FACOAL161)
   ATP + CoA + Hexadecenoate (n-C16:1) → AMP + Hexadecenoyl-CoA (n-C16:1CoA) + Diphosphate  (cytosol)
   Genes: BA6348_RS16445 [WP_005834580_1] or WP_007782014.1 or BA6348_RS20515 [WP_025844134_1]

3. Fatty acid  CoA ligase  octadecenoate (FACOAL181)
   ATP + CoA + Octadecenoate (n-C18:1) → AMP + Octadecenoyl-CoA (n-C18:1CoA) + Diphosphate  (cytosol)
   Genes: BA6348_RS16445 [WP_005834580_1] or WP_007782014.1 or BA6348_RS20515 [WP_025844134_1]